Miscellaneous in Klebsiella pneumoniae UHKPC32
Subsystem of AGORA2 Klebsiella pneumoniae UHKPC32, a genome-scale metabolic model of Klebsiella pneumoniae UHKPC32, version 2.01. It holds 18 reactions and 44 genes.
Reactions are grouped by the subsystem they have in other AGORA2 strains.

1. ADP:alpha-D-aldose-1-phosphate adenylyltransferase
   ADP + beta-L-Aldose 1-phosphate <-> ADP-aldose + phosphate  (cytoplasm)
   Genes: WP_002915159.1

2. Amide hydrolase
   Amide + H2O <-> R total + Ammonium  (cytoplasm)
   Genes: HK48_RS07820 or WP_002883011.1 or HK48_RS00410

3. cyclic 2,3-diphosphoglycerate synthase
   2,3-bisphosphonato-D-glycerate(5-) + ATP + H+ <-> ADP + Cyclic 2,3-bisphospho-D-glycerate + phosphate  (cytoplasm)
   Genes: WP_002915113.1 or HK48_RS0127905

4. D-Glyceraldehyde 3-phosphate phosphatase
   L-arginine + Glyceraldehyde 3-phosphate <-> H+ + L-N2-(2-Carboxyethyl)arginine + phosphate  (cytoplasm)
   Genes: HK48_RS18940 or WP_002918382.1

5. Carboxylic Acid Dissociation, EC 4.2.1.1
   CO2 + H2O <-> H+ + Bicarbonate  (cytoplasm)
   Genes: HK48_RS08765 or HK48_RS02840 or WP_004152196.1 or HK48_RS17330 or WP_002907811.1 or WP_002888821.1 or WP_004152949.1

6. Peptidylproline Cis-Trans-Isomerase, EC 5.2.1.8
   Peptidylproline-(Omega=0) <-> Peptidylproline-(Omega=180)  (cytoplasm)
   Genes: WP_002891856.1 or WP_002920140.1

7. Aminoacyl-tRNA Aminoacylhydrolase, EC 3.1.1.29
   N-Substituted-Aminoacyl-tRNA + H2O -> N-Substituted-Amino-Acid + tRNA  (cytoplasm)
   Genes: HK48_RS03830

8. Peptide-L-Aspartate, 2-Oxoglutarate:Oxygen Oxidoreductase (3-Hydroxylating), EC 1.14.11.16
   Peptide-L-Aspartate + 2-Oxoglutarate + O2 -> Peptide-3-Hydroxy-L-Aspartate + CO2 + Succinate  (cytoplasm)
   Genes: WP_004188912.1

9. GTP:5-Hydroxy-L-Lysine O-Phosphotransferase, EC 2.7.1.81
   GTP + erythro-5-hydroxy-L-lysinium(1+) <-> 5-phosphonooxy-L-lysine + GDP  (cytoplasm)
   Genes: WP_002913833.1

10. 2-Oxo-acid carboxy-lyase
   2-Oxocarboxylate + H+ <-> Aldehyde + CO2  (cytoplasm)
   Genes: HK48_RS20515

11. primary_alcohol:NAD+ oxidoreductase
   Primary alcohol + NAD+ <-> Aldehyde + H+ + NADH  (cytoplasm)
   Genes: HK48_RS23590 or HK48_RS17455 or HK48_RS14290 or WP_002904422.1 or WP_004151164.1 or WP_004151427.1 or HK48_RS17320 or WP_020314595.1 or WP_002901258.1 or HK48_RS0128105 or WP_004151585.1 or HK48_RS14560 or WP_002886990.1 or WP_002901714.1 or HK48_RS13370

12. alcohol:NAD+ oxidoreductase
   2-Hydroxymethylnaphthalene + NAD+ <-> 2-Naphthaldehyde + H+ + NADH  (cytoplasm)
   Genes: HK48_RS13370 or WP_002886990.1 or WP_002901714.1 or HK48_RS14560 or WP_004151585.1 or HK48_RS0128105 or WP_002901258.1 or WP_020314595.1 or HK48_RS17320 or WP_004151427.1 or WP_004151164.1 or WP_002904422.1 or HK48_RS14290 or HK48_RS23590 or HK48_RS17455

13. alcohol:NAD+ oxidoreductase
   1-Hydroxymethylnaphthalene + NAD+ <-> 1-Naphthaldehyde + H+ + NADH  (cytoplasm)
   Genes: WP_004151164.1 or WP_020314595.1 or HK48_RS17320 or WP_004151427.1 or HK48_RS14290 or HK48_RS17455 or HK48_RS23590 or WP_002904422.1 or HK48_RS14560 or WP_004151585.1 or HK48_RS13370 or WP_002886990.1 or WP_002901714.1 or WP_002901258.1 or HK48_RS0128105

14. Orthophosphoric-monoester phosphohydrolase (alkaline optimum)
   H2O + Phosphate monoester <-> H+ + alcohol + phosphate  (cytoplasm)
   Genes: WP_004151530.1 or WP_002895889.1

15. NAD+:peptide-diphthamide N-(ADP-D-ribosyl)transferase
   NAD+ + Peptide diphthamide <-> H+ + Nicotinamide + Peptide N-(ADP-D-ribosyl)diphthamide  (cytoplasm)
   Genes: WP_002887787.1 or HK48_RS25590

16. [Acetyl-CoA carboxylase] phosphate phosphohydrolase
   [Acetyl-CoA carboxylase] phosphate + H2O <-> [Acetyl-CoA carboxylase] + H+ + phosphate  (cytoplasm)
   Genes: WP_004152837.1

17. Peroxidase (Multiple Substrates), EC 1.11.1.21, 1.11.1.6, 1.11.1.7
   Hydrogen peroxide + methanol -> formaldehyde + 2 H2O  (cytoplasm)
   Genes: HK48_RS24075 or HK48_RS03415 or HK48_RS24075 or WP_002898921.1

18. Secondary_alcohol:NAD+ oxidoreductase
   Secondary alcohol + NAD+ <-> H+ + Ketone + NADH  (cytoplasm)
   Genes: WP_002904422.1 or HK48_RS14290 or HK48_RS23590 or HK48_RS17455 or HK48_RS17320 or WP_020314595.1 or WP_004151427.1 or WP_004151164.1 or HK48_RS0128105 or WP_002901258.1 or WP_002901714.1 or WP_002886990.1 or HK48_RS13370 or HK48_RS14560 or WP_004151585.1